One subsystem of Model Exported from COBRA Toolbox (emilpaulitz/PCM), a genome-scale metabolic model of an organism or community that the file does not name: 20 reactions and 65 genes.

1. (S)-Malate:NADP+ oxidoreductase(oxaloacetate-decarboxylating), EC 1.1.1.40
   NADP+ + Malate → NADPH + CO2, carbon dioxide + Pyruvate  (chloroplast)
   Genes: H0E87_002109 or H0E87_007294 or lcl_JACEGQ020000003.1_prot_KAH8514403.1_2089 or lcl_JACEGQ020000006.1_prot_KAH8504408.1_474 or lcl_JACEGQ020000006.1_prot_KAH8504409.1_475 or lcl_JACEGQ020000006.1_prot_KAH8504410.1_476 or lcl_JACEGQ020000006.1_prot_KAH8504412.1_477 or lcl_JACEGQ020000006.1_prot_KAH8504413.1_478 or lcl_JACEGQ020000006.1_prot_KAH8504414.1_479 or lcl_JACEGQ020000006.1_prot_KAH8504415.1_480 or lcl_JACEGQ020000018.1_prot_KAH8482581.1_1229

2. pyruvate:pyruvate acetaldehydetransferase (decarboxylating);, EC 2.2.1.6
   2 Pyruvate + H+, proton → CO2, carbon dioxide + 2-Acetolactate  (chloroplast)
   Genes: H0E87_022190 or H0E87_025633 or lcl_JACEGQ020000012.1_prot_KAH8492851.1_518 or lcl_JACEGQ020000015.1_prot_KAH8486707.1_517

3. ATP:pyruvate,phosphate phosphotransferase, EC 2.7.9.1
   Adenosine 5-triphosphate + Orthophosphate + Pyruvate → Diphosphate, Pyrophosphate + Adenosine 5-monophosphate + Phosphoenolpyruvate + H+, proton  (chloroplast)
   Genes: lcl_JACEGQ020000010.1_prot_KAH8495143.1_235 or lcl_JACEGQ020000010.1_prot_KAH8495144.1_236 or lcl_JACEGQ020000010.1_prot_KAH8495145.1_237

4. acetyl adenylate:CoA acetyltransferase, EC 6.2.1.1
   CoA + Acetyl adenylate ⇌ Adenosine 5-monophosphate + [FA0705] CoA 2:0 [Acetyl coenzyme A] + 2 H+, proton  (chloroplast)
   Genes: lcl_JACEGQ020000014.1_prot_KAH8489323.1_1542 or lcl_JACEGQ020000014.1_prot_KAH8489324.1_1543 or lcl_JACEGQ020000014.1_prot_KAH8489325.1_1544

5. acetyl-CoA:3-methyl-2-oxobutanoate C-acetyltransferase (thioester-hydrolysing, carboxymethyl-forming);, EC 2.3.3.13
   H2O, water + [FA0705] CoA 2:0 [Acetyl coenzyme A] + 3-Methyl-2-oxobutanoate → CoA + H+, proton + alpha-Isopropylmalate  (chloroplast)
   Genes: H0E87_010133 or lcl_JACEGQ020000005.1_prot_KAH8507862.1_809

6. oxaloacetate carboxy-lyase (pyruvate-forming), EC 1.1.1.40, 4.1.1.112
   Oxaloacetate + H+, proton → CO2, carbon dioxide + Pyruvate  (chloroplast)
   Genes: H0E87_002109 or H0E87_007294 or lcl_JACEGQ020000003.1_prot_KAH8514403.1_2089 or lcl_JACEGQ020000006.1_prot_KAH8504408.1_474 or lcl_JACEGQ020000006.1_prot_KAH8504409.1_475 or lcl_JACEGQ020000006.1_prot_KAH8504410.1_476 or lcl_JACEGQ020000006.1_prot_KAH8504412.1_477 or lcl_JACEGQ020000006.1_prot_KAH8504413.1_478 or lcl_JACEGQ020000006.1_prot_KAH8504414.1_479 or lcl_JACEGQ020000006.1_prot_KAH8504415.1_480 or lcl_JACEGQ020000018.1_prot_KAH8482581.1_1229

7. ATP:pyruvate,water phosphotransferase, EC 2.7.9.2
   H2O, water + Adenosine 5-triphosphate + Pyruvate → Orthophosphate + Adenosine 5-monophosphate + Phosphoenolpyruvate + 2 H+, proton  (chloroplast)
   Genes: GRMZM2G412611_T01.CDS
   Note: Evidence and GPR from Uniprot or BRENDA

8. NTP:pyruvate O2-phosphotransferase, EC 2.7.1.40
   Phosphoenolpyruvate + 2 H+, proton + NDP → Pyruvate + Nucleoside triphosphate  (chloroplast)
   Genes: (At1g32440 and At3g22960) or (At3g22960 and lcl_JACEGQ020000012.1_prot_KAH8492048.1_1232)

9. pyruvate:carbon-dioxide ligase (ADP-forming), EC 6.4.1.1
   Adenosine 5-triphosphate + Pyruvate + Bicarbonate → Adenosine 5-diphosphate + Orthophosphate + Oxaloacetate + H+, proton  (chloroplast)
   Genes: Potri.010G183200 or Potri.008G074100
   Note: Evidence and GPR from Uniprot or BRENDA

10. (S)-malate:NADP+ oxidoreductase, EC 1.1.1.82
   NADP+ + Malate ⇌ NADPH + Oxaloacetate + H+, proton  (chloroplast)
   Genes: lcl_JACEGQ020000008.1_prot_KAH8501809.1_2229 or lcl_JACEGQ020000008.1_prot_KAH8501810.1_2230

11. ATP:acetate adenylyltransferase, EC 6.2.1.1
   Adenosine 5-triphosphate + Acetate + 2 H+, proton ⇌ Diphosphate, Pyrophosphate + Acetyl adenylate  (chloroplast)
   Genes: lcl_JACEGQ020000014.1_prot_KAH8489323.1_1542 or lcl_JACEGQ020000014.1_prot_KAH8489324.1_1543 or lcl_JACEGQ020000014.1_prot_KAH8489325.1_1544

12. enzyme N6-(dihydrolipoyl)lysine:NAD+ oxidoreductase, EC 1.8.1.4
   NAD+ + Enzyme N6-(dihydrolipoyl)lysine ⇌ NADH + H+, proton + Enzyme N6-(lipoyl)lysine  (chloroplast)
   Genes: (lcl_JACEGQ020000004.1_prot_KAH8512192.1_2367 or lcl_JACEGQ020000004.1_prot_KAH8512275.1_2450 or lcl_JACEGQ020000011.1_prot_KAH8493337.1_87) and lcl_JACEGQ020000008.1_prot_KAH8501003.1_1423 and At2g35370 and (lcl_JACEGQ020000006.1_prot_KAH8504505.1_570 or lcl_JACEGQ020000006.1_prot_KAH8504506.1_571 or lcl_JACEGQ020000006.1_prot_KAH8504507.1_572)

13. (R)-S-Lactoylglutathione hydrolase, EC 3.1.2.6
   H2O, water + (R)-S-Lactoylglutathione ⇌ Glutathione + 2 H+, proton + (R)-Lactate  (chloroplast)
   Genes: H0E87_028678

14. (R)-S-Lactoylglutathione methylglyoxal-lyase (isomerizing), EC 4.4.1.5
   (R)-S-Lactoylglutathione ⇌ Glutathione + H+, proton + Methylglyoxal  (chloroplast)
   Genes: H0E87_012491 or H0E87_029551 or H0E87_029890 or lcl_JACEGQ020000018.1_prot_KAH8482130.1_778 or lcl_JACEGQ020000018.1_prot_KAH8482609.1_1257

15. acetyl-CoA:acetyl-CoA C-acetyltransferase, EC 2.3.1.16, 2.3.1.9
   2 [FA0705] CoA 2:0 [Acetyl coenzyme A] + 4 H+, proton ⇌ CoA + Acetoacetyl-CoA  (chloroplast)
   Genes: lcl_JACEGQ020000006.1_prot_KAH8506998.1_3063 or lcl_JACEGQ020000006.1_prot_KAH8506999.1_3065 or lcl_JACEGQ020000006.1_prot_KAH8507002.1_3070 or lcl_JACEGQ020000006.1_prot_KAH8507003.1_3071 or lcl_JACEGQ020000006.1_prot_KAH8507004.1_3067 or lcl_JACEGQ020000006.1_prot_KAH8507005.1_3068 or lcl_JACEGQ020000006.1_prot_KAH8507006.1_3069
   Note: Evidence and GPR from Uniprot or BRENDA

16. (S)-lactate:NAD+ oxidoreductase, EC 1.1.1.27
   NAD+ + (S)-Lactate ⇌ NADH + Pyruvate + 2 H+, proton  (chloroplast)
   Genes: Potri.003G111200 or Potri.001G122400
   Note: Evidence and GPR from Uniprot or BRENDA

17. 2-(alpha-Hydroxyethyl)thiamine diphosphate:lipoamide, EC 1.2.4.1
   2-(alpha-Hydroxyethyl)thiamine diphosphate + Enzyme N6-(lipoyl)lysine ⇌ ThPP, Thiamine pyrophosphate + (R)-N6-(S8-acetyldihydrolipoyl)-L-lysine residue  (chloroplast)
   Genes: H0E87_005121 or H0E87_018438 or H0E87_028245 or lcl_JACEGQ020000002.1_prot_KAH8517044.1_2155 or lcl_JACEGQ020000002.1_prot_KAH8517045.1_2156 or lcl_JACEGQ020000017.1_prot_KAH8483754.1_833 or lcl_JACEGQ020000017.1_prot_KAH8483755.1_834

18. succinate:quinone oxidoreductase, EC 1.3.5.1
   Quinone + Succinate → 2 H+, proton + Fumarate + Hydroquinone  (chloroplast)
   Genes: lcl_JACEGQ020000001.1_prot_KAH8519328.1_1295
   Note: Imported from aragem model, gpr from Uniprot

19. acetaldehyde:NAD+ oxidoreductase, EC 1.2.1.3, 1.2.1.5
   H2O, water + NAD+ + Acetaldehyde → NADH + Acetate + 2 H+, proton  (chloroplast)
   Genes: H0E87_000373 or H0E87_010020
   Note: Imported from aragem model, gpr from Uniprot

20. (R)-lactaldehyde:NAD+ oxidoreductase, EC 1.1.1.78, 1.1.1.79
   NAD+ + (R)-Lactaldehyde → NADH + H+, proton + Methylglyoxal  (chloroplast)
   Genes: lcl_JACEGQ020000003.1_prot_KAH8514505.1_2190
   Note: Imported from aragem model, gpr from Uniprot

Subsystem: Pyruvate metabolism